Model Exported from COBRA Toolbox (emilpaulitz/PCM): MetaCyc:S-adenosyl-L-methionine salvage II
Organism: an organism or community that the file does not name
3 reactions and 7 genes.

- H2O, water + Adenosylhomocysteine → Homocysteine + Adenosine in the chloroplast. S-adenosyl-L-homocysteine hydrolase (EC 3.13.2.1), encoded by Potri.001G320500 or Potri.017G059400. Evidence and GPR from Uniprot or BRENDA
- Homocysteine + 5-Methyltetrahydropteroyltri-L-glutamate → L-Methionine + Tetrahydropteroyltri-L-glutamate in the chloroplast. 5-Methyltetrahydropteroyltri-L-glutamate:L-homocysteine S-methyltransferase (EC 2.1.1.14), no gene assigned.
- H2O, water + Adenosine 5-triphosphate + L-Methionine → Orthophosphate + Diphosphate, Pyrophosphate + S-Adenosylmethionine in the chloroplast. ATP:L-methionine S-adenosyltransferase (EC 2.5.1.6), encoded by lcl_CM022217.1_prot_KAF7020281.1_214 or lcl_CM022219.1_prot_KAF7034401.1_323 or lcl_CM022229.1_prot_KAF7094426.1_2037 or lcl_CM022230.1_prot_KAF7100216.1_974 or lcl_CM022231.1_prot_KAF7107542.1_2093. Evidence and GPR from Uniprot or BRENDA